Generic genome-scale metabolic model of Homo sapiens (QuantitativeBiology/ai-hackathon-humangem): Transport reactions (part 17 of 22)
Organism: Homo sapiens
4018 reactions and 538 genes.

reaction | equation | compartment | EC | gene rule | PMID
MAR09997: Intracellular Transport of Acetyl-Lysine | Acetyl-L-Lysine [mitochondria] ⇌ Acetyl-L-Lysine [cytosol] | several | 3.1.1.4 | - | -
MAR09996: Transport of Acetyl-Lysine, Extracellular | Acetyl-L-Lysine [cytosol] ⇌ Acetyl-L-Lysine [extracellular] | several | 3.1.1.4 | - | -
MAR09998: Diffusion of N(2)-Acetyl-L-Ornithine | N-acetylornithine [cytosol] ⇌ N-acetylornithine [extracellular] | several | 3.1.1.4 | - | -
MAR09999: Intra-Cellular Transport of Acetyl-Threonine | Acetyl-Threonine [mitochondria] ⇌ Acetyl-Threonine [cytosol] | several | 3.1.1.4 | - | 24816252
MAR10000: Extracellular Transport of Acetyl-Threonine | Acetyl-Threonine [cytosol] ⇌ Acetyl-Threonine [extracellular] | several | 3.1.1.4 | - | 24816252
MAR10001: Transport of adipic acid, Diffusion | adipic acid [cytosol] ⇌ adipic acid [extracellular] | several | 3.1.1.4 | - | 20086080, 16829065, 19801636, 10446294
MAR10002: Secretion of 2-hydroxyadipic acid | 2-hydroxyadipic acid [cytosol] ⇌ 2-hydroxyadipic acid [extracellular] | several | 3.1.1.4 | - | -
MAR10003: Transport of Allantoin | allantoin [cytosol] ⇌ allantoin [extracellular] | several | 3.1.1.4 | - | -
MAR10004: Transport of S-Adenosyl-L-Methionine, Paracellular Transport | SAM [cytosol] ⇌ SAM [extracellular] | several | 3.1.1.4 | - | 15901349
MAR10005: Secretion of 19-Hydroxyandrost-4-Ene-3, 17-Dione | 19-Hydroxyandrost-4-Ene-3,17-Dione [cytosol] ⇌ 19-Hydroxyandrost-4-Ene-3,17-Dione [extracellular] | several | 3.1.2.2 | - | -
MAR10006: Transport of Biliverdin | biliverdin [cytosol] + Na+ [cytosol] ⇌ biliverdin [extracellular] + Na+ [extracellular] | several | 3.1.2.2 | - | -
MAR10007: (S)-2-Aminobutanoate | (S)-2-aminobutanoate [cytosol] ⇌ (S)-2-aminobutanoate [extracellular] | several | 3.1.2.2 | - | -
MAR10008: Transport of N-Acetylmethionine, Extracellular | Na+ [cytosol] + N-acetylmethionine [cytosol] ⇌ Na+ [extracellular] + N-acetylmethionine [extracellular] | several | 3.1.4.2 | SLC13A3 | 15337171, 21554324
MAR10009: Transport of N-Acetylmethionine, Intracellular | N-acetylmethionine [cytosol] ⇌ N-acetylmethionine [mitochondria] | several | 3.5.1.17 | - | 15337171, 21554324
MAR10012: Transport of Lithocholate, Intracellular | lithocholate [endoplasmic reticulum] ⇌ lithocholate [cytosol] | several | - | - | -
MAR10010: Transport of Lithocholate, Active Transport | ATP [cytosol] + H2O [cytosol] + lithocholate [cytosol] → ADP [cytosol] + H+ [cytosol] + lithocholate [extracellular] + Pi [cytosol] | several | 6.3.2.11 | ABCB11 or ABCC3 or ABCC11 | 19498215
MAR10011: Transport of Lithocholate, Sodium Symport | lithocholate [cytosol] + Na+ [cytosol] ⇌ lithocholate [extracellular] + Na+ [extracellular] | several | - | SLC10A1 | 19498215
MAR10013: Transport of Lithocholate, Intracellular | lithocholate [peroxisome] ⇌ lithocholate [cytosol] | several | - | - | -
MAR10014: Transport of Deoxycholate | 3alpha,12alpha-dihydroxy-5beta-cholanate [cytosol] + ATP [cytosol] + H2O [cytosol] → 3alpha,12alpha-dihydroxy-5beta-cholanate [extracellular] + ADP [cytosol] + H+ [cytosol] + Pi [cytosol] | several | - | ABCB11 or ABCC3 or ABCC11 | -
MAR10016: Transport of 13(S)-HPODE, Active | 13(S)-HPODE [cytosol] + ATP [cytosol] + H2O [cytosol] → 13(S)-HPODE [extracellular] + ADP [cytosol] + H+ [cytosol] + Pi [cytosol] | several | - | - | 9831619, 5555776, 23104810
MAR10017: Transport of 13(S)-HPODE, Diffusion | 13(S)-HPODE [cytosol] ⇌ 13(S)-HPODE [extracellular] | several | - | - | -
MAR10018: Transport of 5(S)-HETE, Active Transport | 5(S)-HETE [cytosol] + ATP [cytosol] + H2O [cytosol] → 5(S)-HETE [extracellular] + ADP [cytosol] + H+ [cytosol] + Pi [cytosol] | several | - | - | 9831619, 5555776, 23104810
MAR10019: Transport of 5(S)-HETE, Diffusion | 5(S)-HETE [cytosol] ⇌ 5(S)-HETE [extracellular] | several | - | - | -
MAR10020: Transport of Taurodeoxycholate | ATP [cytosol] + H2O [cytosol] + taurodeoxycholate [cytosol] → ADP [cytosol] + H+ [cytosol] + Pi [cytosol] + taurodeoxycholate [extracellular] | several | - | ABCB11 or ABCC3 or ABCC11 | -
MAR10023: transport of biomass (cytosol to extracellular) | biomass [cytosol] → biomass [extracellular] | several | - | - | -
MAR10032: Transport of Prostaglandin A2, Intracellular | prostaglandin A2 [mitochondria] ⇌ prostaglandin A2 [cytosol] | several | - | - | -
MAR10133: Transport of Prostaglandin A2, Intracellular | prostaglandin A2 [endoplasmic reticulum] ⇌ prostaglandin A2 [cytosol] | several | - | - | -
MAR10040: acyl-CoA pool transport (Cytosol to Peroxisome) | acyl-CoA pool [cytosol] ⇌ acyl-CoA pool [peroxisome] | several | - | - | -
MAR10042: TAG-chylomicron pool transport (Cytosol to Extracellular) | TAG-chylomicron pool [cytosol] → TAG-chylomicron pool [extracellular] | several | - | - | -
MAR10043: TAG-chylomicron pool transport (Cytosol to Lysosome) | TAG-chylomicron pool [cytosol] ⇌ TAG-chylomicron pool [lysosome] | several | - | - | -
MAR10044: 1,2-diacylglycerol-LD-PC pool transport(Cytosol to Golgi apparatus) | 1,2-diacylglycerol-LD-PC pool [cytosol] ⇌ 1,2-diacylglycerol-LD-PC pool [Golgi apparatus] | several | - | - | -
MAR10045: transport of 1,2-diacylglycerol-LD-PC pool (cytosol to nucleus) | 1,2-diacylglycerol-LD-PC pool [cytosol] ⇌ 1,2-diacylglycerol-LD-PC pool [nucleus] | several | - | - | 29937227, 32530796
MAR10046: 1,2-diacylglycerol-LD-PC pool transport(Cytosol to Extracellular) | 1,2-diacylglycerol-LD-PC pool [cytosol] → 1,2-diacylglycerol-LD-PC pool [extracellular] | several | - | - | -
MAR10048: transport of 1,2-diacylglycerol-LD-PI pool (cytosol to nucleus) | 1,2-diacylglycerol-LD-PI pool [cytosol] ⇌ 1,2-diacylglycerol-LD-PI pool [nucleus] | several | - | - | 29937227, 32530796
MAR10049: CDP-diacylglycerol-CL pool transport(Cytosol to Mitochondria) | CDP-diacylglycerol-CL pool [cytosol] ⇌ CDP-diacylglycerol-CL pool [mitochondria] | several | - | - | -
MAR10050: fatty acid-chylomicron pool transport(Cytosol to Extracellular) | fatty acid-chylomicron pool [cytosol] → fatty acid-chylomicron pool [extracellular] | several | - | - | -
MAR10051: fatty acid-VLDL pool transport(Cytosol to Extracellular) | fatty acid-VLDL pool [cytosol] → fatty acid-VLDL pool [extracellular] | several | - | - | -
MAR10053: phosphatidate-LD-PI pool transport(Cytosol to Mitochondria) | phosphatidate-LD-PI pool [cytosol] ⇌ phosphatidate-LD-PI pool [mitochondria] | several | - | - | -
MAR10054: phosphatidate-LD-PI pool transport(Cytosol to Endoplasmic reticulum) | phosphatidate-LD-PI pool [cytosol] ⇌ phosphatidate-LD-PI pool [endoplasmic reticulum] | several | - | - | -
MAR10055: phosphatidate-LD-PI pool transport (Cytosol to Golgi apparatus) | phosphatidate-LD-PI pool [cytosol] ⇌ phosphatidate-LD-PI pool [Golgi apparatus] | several | - | - | -
MAR10056: phosphatidate-LD-PS pool transport (Cytosol to Endoplasmic reticulum) | phosphatidate-LD-PS pool [cytosol] ⇌ phosphatidate-LD-PS pool [endoplasmic reticulum] | several | - | - | -
MAR10057: phosphatidate-LD-PS pool transport (Cytosol to Golgi apparatus) | phosphatidate-LD-PS pool [cytosol] ⇌ phosphatidate-LD-PS pool [Golgi apparatus] | several | - | - | -
MAR10058: protein transport (Cytosol to Endoplasmic reticulum) | [protein] [cytosol] ⇌ [protein] [endoplasmic reticulum] | several | - | - | -
MAR10059: N-formyl-L-glutamate transport (Cytosol to Extracellular) | N-formyl-L-glutamate [cytosol] → N-formyl-L-glutamate [extracellular] | several | - | - | -
MAR10073: transport of alpha-muricholic acid (cytosol to extracellular) | ATP [cytosol] + H2O [cytosol] + alpha-muricholic acid [cytosol] → ADP [cytosol] + H+ [cytosol] + Pi [cytosol] + alpha-muricholic acid [extracellular] | several | - | ABCB11 or ABCC3 | 2018466, 6861760
MAR10075: transport of beta-muricholic acid (cytosol to extracellular) | ATP [cytosol] + H2O [cytosol] + beta-muricholic acid [cytosol] → ADP [cytosol] + H+ [cytosol] + Pi [cytosol] + beta-muricholic acid [extracellular] | several | - | ABCB11 or ABCC3 | 2018466, 6861760
MAR10079: transport of tauro-alpha-muricholic acid (cytosol to extracellular) | ATP [cytosol] + H2O [cytosol] + tauro-alpha-muricholic acid [cytosol] → ADP [cytosol] + H+ [cytosol] + Pi [cytosol] + tauro-alpha-muricholic acid [extracellular] | several | - | ABCB11 or ABCC3 | 17404808, 19498215
MAR10100: transport of taurodehydrocholic acid (cytosol to extracellular) | ATP [cytosol] + H2O [cytosol] + taurodehydrocholic acid [cytosol] → ADP [cytosol] + H+ [cytosol] + Pi [cytosol] + taurodehydrocholic acid [extracellular] | several | - | ABCB11 or ABCC3 | 17404808, 19498215
MAR10102: transport of glycohyocholic acid (cytosol to extracellular) | ATP [cytosol] + H2O [cytosol] + glycohyocholic acid [cytosol] → ADP [cytosol] + H+ [cytosol] + Pi [cytosol] + glycohyocholic acid [extracellular] | several | - | ABCB11 or ABCC3 | 17404808, 19498215
MAR10104: transport of murideoxycholic acid (cytosol to extracellular) | ATP [cytosol] + H2O [cytosol] + murideoxycholic acid [cytosol] → ADP [cytosol] + H+ [cytosol] + Pi [cytosol] + murideoxycholic acid [extracellular] | several | - | ABCB11 or ABCC3 | 17404808, 19498215
MAR10109: transport of glycodehydrocholic acid (cytosol to extracellular) | ATP [cytosol] + H2O [cytosol] + glycodehydrocholic acid [cytosol] → ADP [cytosol] + H+ [cytosol] + Pi [cytosol] + glycodehydrocholic acid [extracellular] | several | - | ABCB11 or ABCC3 | 17404808, 19498215
MAR10115: transport of tauro-beta-muricholic acid (cytosol to extracellular) | ATP [cytosol] + H2O [cytosol] + tauro-beta-muricholic acid [cytosol] → ADP [cytosol] + H+ [cytosol] + Pi [cytosol] + tauro-beta-muricholic acid [extracellular] | several | - | ABCB11 or ABCC3 | 17404808, 19498215
MAR10117: transport of tauro-omega-muricholic acid (cytosol to extracellular) | ATP [cytosol] + H2O [cytosol] + tauro-omega-muricholic acid [cytosol] → ADP [cytosol] + H+ [cytosol] + Pi [cytosol] + tauro-omega-muricholic acid [extracellular] | several | - | ABCB11 or ABCC3 | 17404808, 19498215
MAR10126: transport of glycohyodeoxycholic acid (cytosol to extracellular) | ATP [cytosol] + H2O [cytosol] + glycohyodeoxycholic acid [cytosol] → ADP [cytosol] + H+ [cytosol] + Pi [cytosol] + glycohyodeoxycholic acid [extracellular] | several | - | ABCB11 or ABCC3 | 17404808, 19498215
MAR10136: Transport of Lipoxin A4, Proton Symport | H+ [cytosol] + lipoxin A4 [cytosol] ⇌ H+ [extracellular] + lipoxin A4 [extracellular] | several | - | - | 7810593
MAR10137: Transport of Lipoxin B4, Proton Symport | H+ [cytosol] + lipoxin B4 [cytosol] ⇌ H+ [extracellular] + lipoxin B4 [extracellular] | several | - | - | 7810593
MAR10140: Transport of Anandamide, Diffusion | anandamide [cytosol] ⇌ anandamide [extracellular] | several | - | - | 15979096, 15930521
MAR10141: Transport of 5, 6-EET, Active Transport | 5,6-EET [cytosol] + ATP [cytosol] + H2O [cytosol] → 5,6-EET [extracellular] + ADP [cytosol] + H+ [cytosol] + Pi [cytosol] | several | - | - | 9831619, 5555776, 23104810
MAR10142: Transport of 5, 6-EET, Diffusion | 5,6-EET [cytosol] ⇌ 5,6-EET [extracellular] | several | - | - | -
MAR10143: Transport of 8, 9-EET, Diffusion | 8,9-EET [cytosol] ⇌ 8,9-EET [extracellular] | several | - | - | -
MAR10144: Transport of 8, 9-EET, Active Transport | 8,9-EET [cytosol] + ATP [cytosol] + H2O [cytosol] → 8,9-EET [extracellular] + ADP [cytosol] + H+ [cytosol] + Pi [cytosol] | several | - | - | 9831619, 5555776, 23104810
MAR10148: Transport of 9 (10)-Epome, Active Transport | 9(10)-EpOME [cytosol] + ATP [cytosol] + H2O [cytosol] → 9(10)-EpOME [extracellular] + ADP [cytosol] + H+ [cytosol] + Pi [cytosol] | several | - | - | 9831619, 5555776, 23104810
MAR10149: Transport of 9 (10)-Epome, Diffusion | 9(10)-EpOME [cytosol] ⇌ 9(10)-EpOME [extracellular] | several | - | - | -
MAR10150: Transport of 12 (13)-Epome, FATP | 12(13)-EpOME [cytosol] + ATP [cytosol] + H2O [cytosol] → 12(13)-EpOME [extracellular] + ADP [cytosol] + H+ [cytosol] + Pi [cytosol] | several | - | - | 9831619, 5555776, 23104810
MAR10151: Transport of 12 (13)-Epome, Diffusion | 12(13)-EpOME [cytosol] ⇌ 12(13)-EpOME [extracellular] | several | - | - | -
MAR10153: Transport of 6-Oxo-Prostaglandin F1Alpha, Intracellular | 6-oxo-prostaglandin F1alpha [endoplasmic reticulum] ⇌ 6-oxo-prostaglandin F1alpha [cytosol] | several | - | - | -
MAR10155: transport of 5beta-cholestane-3alpha,7alpha,12alpha,2... (cytosol to extracellular) | 5beta-cholestane-3alpha,7alpha,12alpha,24s,25-pentol [cytosol] + ATP [cytosol] + H2O [cytosol] → 5beta-cholestane-3alpha,7alpha,12alpha,24s,25-pentol [extracellular] + ADP [cytosol] + H+ [cytosol] + Pi [cytosol] | several | - | ABCB11 or ABCC3 | -
MAR10157: Active Transport of 8-Dehydrocholesterol | ATP [cytosol] + H2O [cytosol] + 8-Dehydrocholesterol [cytosol] → ADP [cytosol] + H+ [cytosol] + Pi [cytosol] + 8-Dehydrocholesterol [extracellular] | several | - | - | -
MAR10158: Transport of 8-Dehydrocholesterol, Diffusion | 8-Dehydrocholesterol [cytosol] ⇌ 8-Dehydrocholesterol [extracellular] | several | - | - | -
MAR10159: Transport of Acetyl-Alanine | N-acetyl-L-alanine [cytosol] ⇌ N-acetyl-L-alanine [extracellular] | several | - | - | -
MAR10160: Transport of N-Acetyl-L-Asparagine | N-acetyl-L-asparagine [cytosol] ⇌ N-acetyl-L-asparagine [extracellular] | several | - | - | -
MAR10163: Transport of 6-Trans-Leukotriene B4, Active Transport | 6-trans-LTB4 [cytosol] + ATP [cytosol] + H2O [cytosol] → 6-trans-LTB4 [extracellular] + ADP [cytosol] + H+ [cytosol] + Pi [cytosol] | several | - | - | 7966417
MAR10169: Transport of Androsterone Sulfate | androsterone sulfate [cytosol] ⇌ androsterone sulfate [extracellular] | several | - | - | 20649839, 16317684
MAR10170: Transport of 5, 12, 20-Trihete, Active Transport | 5,12,20-TriHETE [cytosol] + ATP [cytosol] + H2O [cytosol] → 5,12,20-TriHETE [extracellular] + ADP [cytosol] + H+ [cytosol] + Pi [cytosol] | several | - | - | 7966417
MAR10172: Transport of Leukotriene B5, Active Transport | ATP [cytosol] + H2O [cytosol] + leukotriene B5 [cytosol] → ADP [cytosol] + H+ [cytosol] + leukotriene B5 [extracellular] + Pi [cytosol] | several | - | - | 7966417
MAR10175: Intracellular Transport of Cortisone | cortisone [endoplasmic reticulum] ⇌ cortisone [cytosol] | several | - | - | 20649839, 16317684
MAR10174: Extracellular Transport of Cortisone | cortisone [cytosol] ⇌ cortisone [extracellular] | several | - | - | 20649839, 16317684
MAR10176: Transport of dodecanedioic acid by FATP | ATP [cytosol] + H2O [cytosol] + dodecanedioic acid [cytosol] → ADP [cytosol] + H+ [cytosol] + Pi [cytosol] + dodecanedioic acid [extracellular] | several | - | - | 24653705, 9831619, 5555776, 23104810
MAR10177: Transport of dodecanedioic acid by Diffusion | dodecanedioic acid [cytosol] ⇌ dodecanedioic acid [extracellular] | several | - | - | -
MAR10355: Transport of N-Formimidoyl-L-Glutamate | N-formimino-L-glutamate [cytosol] ⇌ N-formimino-L-glutamate [extracellular] | several | - | - | -
MAR10356: Transport of Galactitol | galactitol [cytosol] ⇌ galactitol [extracellular] | several | - | - | -
MAR10359: Transport of Glycerol-2-Phosphate | 2 H+ [cytosol] + Glycerol 2-Phosphate [cytosol] ⇌ 2 H+ [extracellular] + Glycerol 2-Phosphate [extracellular] | several | - | - | -
MAR10368: Transport of Hexadecanediocacid by FATP | ATP [cytosol] + H2O [cytosol] + Hexadecanediocacid [cytosol] → ADP [cytosol] + H+ [cytosol] + Pi [cytosol] + Hexadecanediocacid [extracellular] | several | - | - | 24653705, 9831619, 5555776, 23104810
MAR10369: Transport of Hexadecanediocacid by Diffusion | Hexadecanediocacid [cytosol] ⇌ Hexadecanediocacid [extracellular] | several | - | - | 10331655, 11478366
MAR10370: Transport of Homogentisate | homogentisate [cytosol] ⇌ homogentisate [extracellular] | several | - | - | -
MAR10372: Transport of Homocitrulline | Homocitrulline [cytosol] ⇌ Homocitrulline [extracellular] | several | - | - | -
MAR10373: transport of 3-(3-Hydroxy-Phenyl)Propionate (cytosol to extracellular) | H+ [extracellular] + 3-(3-Hydroxy-Phenyl)Propionate [extracellular] ⇌ H+ [cytosol] + 3-(3-Hydroxy-Phenyl)Propionate [cytosol] | several | - | - | 15479001, 12663291, 12739169
MAR10376: Transport of Hexanoate, Peroxisome | hexanoyl-CoA [peroxisome] ⇌ hexanoyl-CoA [cytosol] | several | - | - | -
MAR00169: transport of hexanoyl-CoA (cytosol to mitochondria) | hexanoyl-CoA [cytosol] ⇌ hexanoyl-CoA [mitochondria] | several | - | DBI | -
MAR10375: Transport of Hexanoate, Cytosol | hexanoyl-CoA [cytosol] ⇌ hexanoyl-CoA [extracellular] | several | - | - | -
MAR10380: Transport of W-Carboxy Leukotriene B4, Active Transport | 20-COOH-LTB4 [cytosol] + ATP [cytosol] + H2O [cytosol] → 20-COOH-LTB4 [extracellular] + ADP [cytosol] + H+ [cytosol] + Pi [cytosol] | several | - | - | 7966417
MAR10382: Transport of W-Hydroxyl Leukotriene B4, Intracellular Transport | 20-OH-LTB4 [endoplasmic reticulum] + ATP [endoplasmic reticulum] + H2O [endoplasmic reticulum] → 20-OH-LTB4 [cytosol] + ADP [endoplasmic reticulum] + H+ [endoplasmic reticulum] + Pi [endoplasmic reticulum] | several | - | - | 7966417
MAR10381: Transport of W-Hydroxyl Leukotriene B4, Active Transport | 20-OH-LTB4 [cytosol] + ATP [cytosol] + H2O [cytosol] → 20-OH-LTB4 [extracellular] + ADP [cytosol] + H+ [cytosol] + Pi [cytosol] | several | - | - | 7966417
MAR10384: Transport of L-Pipecolic Acid by Sodium Symport, Extracellular | L-pipecolate [cytosol] + Na+ [cytosol] ⇌ L-pipecolate [extracellular] + Na+ [extracellular] | several | - | - | 7464982
MAR10385: Transport of L-Pipecolic Acid by Sodium Symport, Intracellular | L-pipecolate [cytosol] + Na+ [cytosol] ⇌ L-pipecolate [peroxisome] + Na+ [peroxisome] | several | - | - | 7464982
MAR10386: Transport of Lathosterol, Energy Dependant | ATP [cytosol] + H2O [cytosol] + lathosterol [cytosol] → ADP [cytosol] + H+ [cytosol] + lathosterol [extracellular] + Pi [cytosol] | several | - | - | -
MAR10387: Transport of Lathosterol, Diffusion | lathosterol [cytosol] ⇌ lathosterol [extracellular] | several | - | - | -
MAR10388: Transport of (R)-Mevalonate | (R)-mevalonate [cytosol] ⇌ (R)-mevalonate [extracellular] | several | - | - | 3643925
MAR10389: Transport of Myo-Inositol 1-Phosphate, Proton Symport | H+ [extracellular] + inositol-1-phosphate [extracellular] ⇌ H+ [cytosol] + inositol-1-phosphate [cytosol] | several | - | - | 8145081
MAR08842: transport of inositol-1-phosphate (cytosol to nucleus) | inositol-1-phosphate [cytosol] ⇌ inositol-1-phosphate [nucleus] | several | - | - | -
MAR10391: Transport of N- (Omega)-Hydroxyarginine, Diffusion | N-(omega)-hydroxyarginine [cytosol] ⇌ N-(omega)-hydroxyarginine [extracellular] | several | - | - | -
MAR10393: Transport of Phenylacetate by Diffusion | phenylacetate [cytosol] ⇌ phenylacetate [extracellular] | several | - | - | -
MAR10394: Transport of Erythro-5-Hydroxy-L-Lysinium, Diffusion | L-hydroxylysine [cytosol] ⇌ L-hydroxylysine [extracellular] | several | - | - | -
MAR10396: Transport of O-Phospho-L-Serine, Diffusion | 3-phosphoserine [cytosol] ⇌ 3-phosphoserine [extracellular] | several | - | - | -
MAR10397: Transport of L-Saccharopinate, Intracellular | saccharopine [cytosol] ⇌ saccharopine [mitochondria] | several | - | - | -
MAR10398: Transport of L-Saccharopinate, Extracellular | saccharopine [cytosol] ⇌ saccharopine [extracellular] | several | - | - | -
MAR10399: Transport of Sebacic Acid by Diffusion | sebacic acid [cytosol] ⇌ sebacic acid [extracellular] | several | - | - | 20086080, 16829065, 19801636, 10446294
MAR10400: Transport of suberic acid by Diffusion | suberic acid [cytosol] ⇌ suberic acid [extracellular] | several | - | - | 20086080, 16829065, 19801636, 10446294
MAR10401: Transport of Cis-5, 8-Tetradecadienoic Acid, Active Transport | ATP [cytosol] + H2O [cytosol] + cia-5,8, tetradecadienoic acid [cytosol] → ADP [cytosol] + H+ [cytosol] + Pi [cytosol] + cia-5,8, tetradecadienoic acid [extracellular] | several | - | - | 24653705, 9831619, 5555776, 23104810
MAR10402: Transport of Cis-5, 8-Tetradecadienoic Acid, Diffusion | cia-5,8, tetradecadienoic acid [cytosol] ⇌ cia-5,8, tetradecadienoic acid [extracellular] | several | - | - | -
MAR10404: Transport of L-Threonate by Active Transport | ATP [cytosol] + H2O [cytosol] + threonate [cytosol] → ADP [cytosol] + H+ [cytosol] + Pi [cytosol] + threonate [extracellular] | several | - | - | 10420182
MAR10408: Transport of Urocanate | urocanate [cytosol] ⇌ urocanate [extracellular] | several | - | - | -
MAR10411: Transport of W-Hydroxyl Arachidonic Acid, Intracellular | 20-HETE [endoplasmic reticulum] + ATP [endoplasmic reticulum] + H2O [endoplasmic reticulum] → 20-HETE [cytosol] + ADP [endoplasmic reticulum] + H+ [endoplasmic reticulum] + Pi [endoplasmic reticulum] | several | - | - | 24653705, 9831619, 5555776, 23104810
MAR10413: Transport of Acetyl Isoleucine, Intracellular | Acetyl Isoleucine (Chemspider Id: 9964364) [mitochondria] ⇌ Acetyl Isoleucine (Chemspider Id: 9964364) [cytosol] | several | - | - | -
MAR10414: Transport of Acetyl Isoleucine, Extracellular | Acetyl Isoleucine (Chemspider Id: 9964364) [cytosol] ⇌ Acetyl Isoleucine (Chemspider Id: 9964364) [extracellular] | several | - | - | -
MAR10417: Transport of Acetyl Leucine, Intracellular | N-Acetylleucine [mitochondria] ⇌ N-Acetylleucine [cytosol] | several | - | - | -
MAR10418: Transport of Acetyl Leucine, Extracellular | N-Acetylleucine [cytosol] ⇌ N-Acetylleucine [extracellular] | several | - | - | -
MAR10420: Transport of Acetyl Homoserine, Intracellular | Acetylhomoserine [mitochondria] ⇌ Acetylhomoserine [cytosol] | several | - | - | -
MAR10421: Transport of Acetyl Homoserine, Extracellular | Acetylhomoserine [cytosol] ⇌ Acetylhomoserine [extracellular] | several | - | - | -
MAR10425: Transport of Estriol | ATP [cytosol] + estriol [cytosol] + H2O [cytosol] → ADP [cytosol] + estriol [extracellular] + H+ [cytosol] + Pi [cytosol] | several | - | - | 19489700
MAR10456: Intracellular Transport of lysophosphatidic acid | lysophosphatidic acid [peroxisome] ⇌ lysophosphatidic acid [cytosol] | several | - | - | -
MAR10463: Indole Uptake into the Liver | Indole [extracellular] → Indole [cytosol] | several | - | - | 21343587
MAR10465: P-Cresol Uptake into the Liver | P-Cresol [extracellular] → P-Cresol [cytosol] | several | - | - | 21343587
MAR10466: Secretion of P-Cresol Sulfate | P-Cresol Sulfate [cytosol] ⇌ P-Cresol Sulfate [extracellular] | several | - | - | 21343587
MAR10468: 3-hydroxycinnamic acid Uptake | 3-hydroxycinnamic acid [extracellular] ⇌ 3-hydroxycinnamic acid [cytosol] | several | - | - | 12904817, 12663291
MAR10480: Transport of Metanephrine | L-metanephrine [extracellular] ⇌ L-metanephrine [cytosol] | several | - | - | 24870542
MAR10481: Transport of Trehalose, Reversible | trehalose [extracellular] ⇌ trehalose [cytosol] | several | - | - | 12065209
MAR10482: Transport of 16Alpha-Hydroxyestrone | 16alpha-hydroxyestrone [cytosol] ⇌ 16alpha-hydroxyestrone [extracellular] | several | - | - | 24870542
MAR10484: Transport of Maltotetraose, Reversible | maltotetraose [extracellular] ⇌ maltotetraose [cytosol] | several | - | - | 24870542
MAR10488: Transport of 6,7-Dihydrobiopterin | dihydrobiopterin [cytosol] ⇌ dihydrobiopterin [extracellular] | several | - | - | 24870542
MAR10739: Transport of AlaArgCys, Extracellular | H+ [extracellular] + Alanyl-Arginyl-Cysteine [extracellular] ⇌ H+ [cytosol] + Alanyl-Arginyl-Cysteine [cytosol] | several | - | SLC15A1 or SLC15A2 | -
MAR10740: Transport of AlaArgGly, Extracellular | H+ [extracellular] + Alanyl-Arginyl-Glycine [extracellular] ⇌ H+ [cytosol] + Alanyl-Arginyl-Glycine [cytosol] | several | - | SLC15A1 or SLC15A2 | -
MAR10741: Transport of AlaAsnLeu, Extracellular | H+ [extracellular] + Alanyl-Asparaginyl-Leucine [extracellular] ⇌ H+ [cytosol] + Alanyl-Asparaginyl-Leucine [cytosol] | several | - | SLC15A1 or SLC15A2 | -
MAR10742: Transport of AlaGlyLys, Extracellular | H+ [extracellular] + Alanyl-Glycyl-Lysine [extracellular] ⇌ H+ [cytosol] + Alanyl-Glycyl-Lysine [cytosol] | several | - | SLC15A1 or SLC15A2 | -
MAR10743: Transport of AlaHisAla, Extracellular | H+ [extracellular] + Alanyl-Histidyl-Alanine [extracellular] ⇌ H+ [cytosol] + Alanyl-Histidyl-Alanine [cytosol] | several | - | SLC15A1 or SLC15A2 | -
MAR10744: Transport of AlaLysThr, Extracellular | H+ [extracellular] + Alanyl-Lysine-Threonine [extracellular] ⇌ H+ [cytosol] + Alanyl-Lysine-Threonine [cytosol] | several | - | SLC15A1 or SLC15A2 | -
MAR10745: Transport of ArgAlaAla, Extracellular | H+ [extracellular] + Arginyl-Alanyl-Alanine [extracellular] ⇌ H+ [cytosol] + Arginyl-Alanyl-Alanine [cytosol] | several | - | SLC15A1 or SLC15A2 | -
MAR10746: Transport of ArgAlaPhe, Extracellular | H+ [extracellular] + Arginyl-Alanine-Phenylalanine [extracellular] ⇌ H+ [cytosol] + Arginyl-Alanine-Phenylalanine [cytosol] | several | - | SLC15A1 or SLC15A2 | -
MAR10747: Transport of ArgAlaThr, Extracellular | H+ [extracellular] + Arginyl-Alanyl-Threonine [extracellular] ⇌ H+ [cytosol] + Arginyl-Alanyl-Threonine [cytosol] | several | - | SLC15A1 or SLC15A2 | -
MAR10748: Transport of ArgArg, Extracellular | H+ [extracellular] + Arginyl-Arginine [extracellular] ⇌ H+ [cytosol] + Arginyl-Arginine [cytosol] | several | - | SLC15A1 or SLC15A2 | -
MAR10749: Transport of ArgArgLys, Extracellular | H+ [extracellular] + Arginyl-Arginyl-Lysine [extracellular] ⇌ H+ [cytosol] + Arginyl-Arginyl-Lysine [cytosol] | several | - | SLC15A1 or SLC15A2 | -
MAR10750: Transport of ArgArgMet, Extracellular | H+ [extracellular] + Arginyl-Arginyl-Metheonine [extracellular] ⇌ H+ [cytosol] + Arginyl-Arginyl-Metheonine [cytosol] | several | - | SLC15A1 or SLC15A2 | -
MAR10751: Transport of ArgCysGly, Extracellular | H+ [extracellular] + Arginyl-Cystinyl-Glycine [extracellular] ⇌ H+ [cytosol] + Arginyl-Cystinyl-Glycine [cytosol] | several | - | SLC15A1 or SLC15A2 | -
MAR10752: Transport of ArgCysSer, Extracellular | H+ [extracellular] + Arginyl-Cystinyl-Serine [extracellular] ⇌ H+ [cytosol] + Arginyl-Cystinyl-Serine [cytosol] | several | - | SLC15A1 or SLC15A2 | -
MAR10753: Transport of ArgGluGlu, Extracellular | H+ [extracellular] + Arginyl-Glutamyl-Glutamate [extracellular] ⇌ H+ [cytosol] + Arginyl-Glutamyl-Glutamate [cytosol] | several | - | SLC15A1 or SLC15A2 | -
MAR10754: Transport of ArgGluPro, Extracellular | H+ [extracellular] + Arginyl-Glutamyl-Proline [extracellular] ⇌ H+ [cytosol] + Arginyl-Glutamyl-Proline [cytosol] | several | - | SLC15A1 or SLC15A2 | -
MAR10755: Transport of ArgGlyGly, Extracellular | H+ [extracellular] + Arginyl-Glycyl-Glycine [extracellular] ⇌ H+ [cytosol] + Arginyl-Glycyl-Glycine [cytosol] | several | - | SLC15A1 or SLC15A2 | -
MAR10756: Transport of ArgHisThr, Extracellular | H+ [extracellular] + Arginyl-Histidyl-Threonine [extracellular] ⇌ H+ [cytosol] + Arginyl-Histidyl-Threonine [cytosol] | several | - | SLC15A1 or SLC15A2 | -
MAR10757: Transport of ArgLeuPhe, Extracellular | H+ [extracellular] + Arginyl-Leucyl-Phenylalanine [extracellular] ⇌ H+ [cytosol] + Arginyl-Leucyl-Phenylalanine [cytosol] | several | - | SLC15A1 or SLC15A2 | -
MAR10758: Transport of ArgLysAsp, Extracellular | H+ [extracellular] + Arginyl-Lysyl-Aspartate [extracellular] ⇌ H+ [cytosol] + Arginyl-Lysyl-Aspartate [cytosol] | several | - | SLC15A1 or SLC15A2 | -
MAR10759: Transport of ArgPheArg, Extracellular | H+ [extracellular] + Arginyl-Phenylalanine-Arginine [extracellular] ⇌ H+ [cytosol] + Arginyl-Phenylalanine-Arginine [cytosol] | several | - | SLC15A1 or SLC15A2 | -
MAR10760: Transport of ArgProMet, Extracellular | H+ [extracellular] + Arginyl-Prolyl-Methionine [extracellular] ⇌ H+ [cytosol] + Arginyl-Prolyl-Methionine [cytosol] | several | - | SLC15A1 or SLC15A2 | -
MAR10761: Transport of ArgProThr, Extracellular | H+ [extracellular] + Arginyl-Prolyl-Threonine [extracellular] ⇌ H+ [cytosol] + Arginyl-Prolyl-Threonine [cytosol] | several | - | SLC15A1 or SLC15A2 | -
MAR10762: Transport of ArgSerSer, Extracellular | H+ [extracellular] + Arginyl-Seryl-Serine [extracellular] ⇌ H+ [cytosol] + Arginyl-Seryl-Serine [cytosol] | several | - | SLC15A1 or SLC15A2 | -
MAR10763: Transport of ArgTyrVal, Extracellular | H+ [extracellular] + Arginyl-Tyrosyl-Valine [extracellular] ⇌ H+ [cytosol] + Arginyl-Tyrosyl-Valine [cytosol] | several | - | SLC15A1 or SLC15A2 | -
MAR10764: Transport of ArgValCys, Extracellular | H+ [extracellular] + Arginyl-Valyl-Cysteine [extracellular] ⇌ H+ [cytosol] + Arginyl-Valyl-Cysteine [cytosol] | several | - | SLC15A1 or SLC15A2 | -
MAR10765: Transport of ArgValTrp, Extracellular | H+ [extracellular] + Arginyl-Valyl-Tryptophan [extracellular] ⇌ H+ [cytosol] + Arginyl-Valyl-Tryptophan [cytosol] | several | - | SLC15A1 or SLC15A2 | -
MAR10766: Transport of AsnAsnArg, Extracellular | H+ [extracellular] + Asparaginyl-Asparaginyl-Arginine [extracellular] ⇌ H+ [cytosol] + Asparaginyl-Asparaginyl-Arginine [cytosol] | several | - | SLC15A1 or SLC15A2 | -
MAR10767: Transport of AsnCysCys, Extracellular | H+ [extracellular] + Asparaginyl-Cysteinyl-Cysteine [extracellular] ⇌ H+ [cytosol] + Asparaginyl-Cysteinyl-Cysteine [cytosol] | several | - | SLC15A1 or SLC15A2 | -
MAR10768: Transport of AsnMetPro, Extracellular | H+ [extracellular] + Asparaginyl-Methionyl-Proline [extracellular] ⇌ H+ [cytosol] + Asparaginyl-Methionyl-Proline [cytosol] | several | - | SLC15A1 or SLC15A2 | -
MAR10769: Transport of AsnPheAsp, Extracellular | H+ [extracellular] + Asparaginyl-Phenylalanyl-Aspartate [extracellular] ⇌ H+ [cytosol] + Asparaginyl-Phenylalanyl-Aspartate [cytosol] | several | - | SLC15A1 or SLC15A2 | -
MAR10770: Transport of AsnPheCys, Extracellular | H+ [extracellular] + Asparaginyl-Phenylalanyl-Cysteine [extracellular] ⇌ H+ [cytosol] + Asparaginyl-Phenylalanyl-Cysteine [cytosol] | several | - | SLC15A1 or SLC15A2 | -
MAR10771: Transport of AsnTyrGly, Extracellular | H+ [extracellular] + Asparaginyl-Tyrosyl-Glycine [extracellular] ⇌ H+ [cytosol] + Asparaginyl-Tyrosyl-Glycine [cytosol] | several | - | SLC15A1 or SLC15A2 | -
MAR10772: Transport of AsnTyrPhe, Extracellular | H+ [extracellular] + Asparaginyl-Tyrosyl-Phenylalanine [extracellular] ⇌ H+ [cytosol] + Asparaginyl-Tyrosyl-Phenylalanine [cytosol] | several | - | SLC15A1 or SLC15A2 | -
MAR10773: Transport of AsnTyrThr, Extracellular | H+ [extracellular] + Asparaginyl-Tyrosyl-Threonine [extracellular] ⇌ H+ [cytosol] + Asparaginyl-Tyrosyl-Threonine [cytosol] | several | - | SLC15A1 or SLC15A2 | -
MAR10774: Transport of AspAlaArg, Extracellular | H+ [extracellular] + Aspartyl-Alanyl-Arginine [extracellular] ⇌ H+ [cytosol] + Aspartyl-Alanyl-Arginine [cytosol] | several | - | SLC15A1 or SLC15A2 | -
MAR10775: Transport of AspAsnGlu, Extracellular | H+ [extracellular] + Aspartyl-Asparaginyl-Glutamate [extracellular] ⇌ H+ [cytosol] + Aspartyl-Asparaginyl-Glutamate [cytosol] | several | - | SLC15A1 or SLC15A2 | -
MAR10776: Transport of AspGlu, Extracellular | H+ [extracellular] + Aspartyl-Glutamate [extracellular] ⇌ H+ [cytosol] + Aspartyl-Glutamate [cytosol] | several | - | SLC15A1 or SLC15A2 | -
MAR10777: Transport of AspGluPro, Extracellular | H+ [extracellular] + Aspartyl-Glutamyl-Proline [extracellular] ⇌ H+ [cytosol] + Aspartyl-Glutamyl-Proline [cytosol] | several | - | SLC15A1 or SLC15A2 | -
MAR10778: Transport of AspGluTrp, Extracellular | H+ [extracellular] + Aspartyl-Glutamyl-Tryptophan [extracellular] ⇌ H+ [cytosol] + Aspartyl-Glutamyl-Tryptophan [cytosol] | several | - | SLC15A1 or SLC15A2 | -
MAR10779: Transport of AspHisCys, Extracellular | H+ [extracellular] + Aspartyl-Histidyl-Cysteine [extracellular] ⇌ H+ [cytosol] + Aspartyl-Histidyl-Cysteine [cytosol] | several | - | SLC15A1 or SLC15A2 | -
MAR10780: Transport of AspHisPro, Extracellular | H+ [extracellular] + Aspartyl-Histidyl-Proline [extracellular] ⇌ H+ [cytosol] + Aspartyl-Histidyl-Proline [cytosol] | several | - | SLC15A1 or SLC15A2 | -
MAR10781: Transport of AspLysGlu, Extracellular | H+ [extracellular] + Aspartyl-Lysyl-Glutamate [extracellular] ⇌ H+ [cytosol] + Aspartyl-Lysyl-Glutamate [cytosol] | several | - | SLC15A1 or SLC15A2 | -
MAR10782: Transport of AspLysHis, Extracellular | H+ [extracellular] + Aspartyl-Lysyl-Histidine [extracellular] ⇌ H+ [cytosol] + Aspartyl-Lysyl-Histidine [cytosol] | several | - | SLC15A1 or SLC15A2 | -
MAR10783: Transport of AspMetAsp, Extracellular | H+ [extracellular] + Aspartyl-Methionyl-Aspartate [extracellular] ⇌ H+ [cytosol] + Aspartyl-Methionyl-Aspartate [cytosol] | several | - | SLC15A1 or SLC15A2 | -
MAR10784: Transport of AspProLys, Extracellular | H+ [extracellular] + Aspartyl-Prolyl-Lysine [extracellular] ⇌ H+ [cytosol] + Aspartyl-Prolyl-Lysine [cytosol] | several | - | SLC15A1 or SLC15A2 | -
MAR10785: Transport of AspValAsn, Extracellular | H+ [extracellular] + Aspartyl-Valyl-Asparagine [extracellular] ⇌ H+ [cytosol] + Aspartyl-Valyl-Asparagine [cytosol] | several | - | SLC15A1 or SLC15A2 | -
MAR10786: Transport of CysAsnMet, Extracellular | H+ [extracellular] + Cystyl-Asparaginyl-Methionine [extracellular] ⇌ H+ [cytosol] + Cystyl-Asparaginyl-Methionine [cytosol] | several | - | SLC15A1 or SLC15A2 | -
MAR10787: Transport of CysAspPhe, Extracellular | H+ [extracellular] + Cystyl-Aspartyl-Phenylalanine [extracellular] ⇌ H+ [cytosol] + Cystyl-Aspartyl-Phenylalanine [cytosol] | several | - | SLC15A1 or SLC15A2 | -
MAR10788: Transport of CysCys, Extracellular | H+ [extracellular] + Cystyl-Cysteine [extracellular] ⇌ H+ [cytosol] + Cystyl-Cysteine [cytosol] | several | - | SLC15A1 or SLC15A2 | -
MAR10789: Transport of CysGlnMet, Extracellular | H+ [extracellular] + Cystyl-Glutaminyl-Methionine [extracellular] ⇌ H+ [cytosol] + Cystyl-Glutaminyl-Methionine [cytosol] | several | - | SLC15A1 or SLC15A2 | -
MAR10790: Transport of CysGluHis, Extracellular | H+ [extracellular] + Cystyl-Glutamyl-Histidine [extracellular] ⇌ H+ [cytosol] + Cystyl-Glutamyl-Histidine [cytosol] | several | - | SLC15A1 or SLC15A2 | -
MAR10791: Transport of CysGluTrp, Extracellular | H+ [extracellular] + Cystyl-Glutamyl-Tryptophan [extracellular] ⇌ H+ [cytosol] + Cystyl-Glutamyl-Tryptophan [cytosol] | several | - | SLC15A1 or SLC15A2 | -
MAR10792: Transport of CysLeuThr, Extracellular | H+ [extracellular] + Cystyl-Leucyl-Threonine [extracellular] ⇌ H+ [cytosol] + Cystyl-Leucyl-Threonine [cytosol] | several | - | SLC15A1 or SLC15A2 | -
MAR10793: Transport of CysSerMet, Extracellular | H+ [extracellular] + Cystyl-Seryl-Methionine [extracellular] ⇌ H+ [cytosol] + Cystyl-Seryl-Methionine [cytosol] | several | - | SLC15A1 or SLC15A2 | -
MAR10794: Transport of CysTyrAsn, Extracellular | H+ [extracellular] + Cystyl-Tyrosyl-Asparagine [extracellular] ⇌ H+ [cytosol] + Cystyl-Tyrosyl-Asparagine [cytosol] | several | - | SLC15A1 or SLC15A2 | -
MAR10795: Transport of GlnAsnGln, Extracellular | H+ [extracellular] + Glutaminyl-Asparaginyl-Glutamine [extracellular] ⇌ H+ [cytosol] + Glutaminyl-Asparaginyl-Glutamine [cytosol] | several | - | SLC15A1 or SLC15A2 | -
MAR10796: Transport of GlnHisHis, Extracellular | H+ [extracellular] + Glutaminyl-Histidyl-Histidine [extracellular] ⇌ H+ [cytosol] + Glutaminyl-Histidyl-Histidine [cytosol] | several | - | SLC15A1 or SLC15A2 | -
MAR10797: Transport of GlnHisLys, Extracellular | H+ [extracellular] + Glutaminyl-Histidyl-Lysine [extracellular] ⇌ H+ [cytosol] + Glutaminyl-Histidyl-Lysine [cytosol] | several | - | SLC15A1 or SLC15A2 | -
MAR10798: Transport of GlnLysLys, Extracellular | H+ [extracellular] + Glutaminyl-Lysyl-Lysine [extracellular] ⇌ H+ [cytosol] + Glutaminyl-Lysyl-Lysine [cytosol] | several | - | SLC15A1 or SLC15A2 | -
MAR10799: Transport of GlnLysTrp, Extracellular | H+ [extracellular] + Glutaminyl-Lysyl-Tryptophan [extracellular] ⇌ H+ [cytosol] + Glutaminyl-Lysyl-Tryptophan [cytosol] | several | - | SLC15A1 or SLC15A2 | -
MAR10800: Transport of GlnProGlu, Extracellular | H+ [extracellular] + Glutaminyl-Prolyl-Glutamate [extracellular] ⇌ H+ [cytosol] + Glutaminyl-Prolyl-Glutamate [cytosol] | several | - | SLC15A1 or SLC15A2 | -
MAR10801: Transport of GlnTrpGlu, Extracellular | H+ [extracellular] + Glutaminyl-Tryptophanyl-Glutamate [extracellular] ⇌ H+ [cytosol] + Glutaminyl-Tryptophanyl-Glutamate [cytosol] | several | - | SLC15A1 or SLC15A2 | -
MAR10802: Transport of GlnTyrLeu, Extracellular | H+ [extracellular] + Glutaminyl-Tyrosyl-Leucine [extracellular] ⇌ H+ [cytosol] + Glutaminyl-Tyrosyl-Leucine [cytosol] | several | - | SLC15A1 or SLC15A2 | -
MAR10803: Transport of GluArgLeu, Extracellular | H+ [extracellular] + Glutamyl-Arginyl-Leucine [extracellular] ⇌ H+ [cytosol] + Glutamyl-Arginyl-Leucine [cytosol] | several | - | SLC15A1 or SLC15A2 | -
MAR10804: Transport of GluAsnLeu, Extracellular | H+ [extracellular] + Glutamyl-Asparaginyl-Leucine [extracellular] ⇌ H+ [cytosol] + Glutamyl-Asparaginyl-Leucine [cytosol] | several | - | SLC15A1 or SLC15A2 | -
MAR10805: Transport of GluGlu, Extracellular | H+ [extracellular] + Glutamyl-Glutamate [extracellular] ⇌ H+ [cytosol] + Glutamyl-Glutamate [cytosol] | several | - | SLC15A1 or SLC15A2 | -
MAR10806: Transport of GluIleLys, Extracellular | H+ [extracellular] + Glutamyl-Isoleucyl-Lysine [extracellular] ⇌ H+ [cytosol] + Glutamyl-Isoleucyl-Lysine [cytosol] | several | - | SLC15A1 or SLC15A2 | -
MAR10807: Transport of GluLeu, Extracellular | H+ [extracellular] + Glutamyl-Leucine [extracellular] ⇌ H+ [cytosol] + Glutamyl-Leucine [cytosol] | several | - | SLC15A1 or SLC15A2 | -
MAR10808: Transport of GluMet, Extracellular | H+ [extracellular] + Glutamyl-Methionine [extracellular] ⇌ H+ [cytosol] + Glutamyl-Methionine [cytosol] | several | - | SLC15A1 or SLC15A2 | -
MAR10809: Transport of GluMetHis, Extracellular | H+ [extracellular] + Glutamyl-Methioninyl-Histidine [extracellular] ⇌ H+ [cytosol] + Glutamyl-Methioninyl-Histidine [cytosol] | several | - | SLC15A1 or SLC15A2 | -